Path2Models BMID000000140344: Pyruvate metabolism
Organism: Anaplasma phagocytophilum (strain HZ)
19 reactions and 25 genes.
The model assigns no subsystems; reactions are grouped by the KEGG pathway of their KEGG reaction, so a group may be only a fragment of its pathway. Arrows are two-way because the pipeline did not curate directions.

1. Succinate:ubiquinone oxidoreductase (MNXR35686_i), EC 1.3.5.1
   succinate(2-) + Ubiquinone ⇌ Ubiquinol + fumarate(2-)  (intracellular)
   Genes: APH_0158 or APH_0159 or APH_0161 or APH_0162 or APH_0998 or APH_0999

2. (S)-malate hydro-lyase (fumarate-forming) (MNXR2338_i), EC 4.2.1.2
   H2O + fumarate(2-) ⇌ (S)-malate  (intracellular)
   Genes: APH_0247 or MetaCyc_GHPM_246_MONOMER

3. (S)-malate:NAD+ oxidoreductase (MNXR3464_i), EC 1.1.1.299, 1.1.1.37, 1.1.1.38
   H(+) + NADH(2-) + oxaloacetate ⇌ NAD(+) + (S)-malate  (intracellular)
   Genes: APH_0629 or MetaCyc_GHPM_629_MONOMER

4. (S)-Malate:NADP+ oxidoreductase(oxaloacetate-decarboxylating) (MNXR3471_i), EC 1.1.1.38, 1.1.1.39, 1.1.1.40, 4.1.1.3
   CO(2) + pyruvate + NADPH ⇌ NADP(+) + (S)-malate  (intracellular)
   Genes: APH_0042 or MetaCyc_GHPM_42_MONOMER

5. (S)-malate:NAD+ oxidoreductase (decarboxylating) (MNXR3470_i), EC 1.1.1.38, 1.1.1.39, 1.1.1.40, 4.1.1.3
   NAD(+) + (S)-malate ⇌ NADH(2-) + CO(2) + pyruvate  (intracellular)
   Genes: APH_0042 or MetaCyc_GHPM_42_MONOMER

6. pyruvate:thiamin diphosphate acetaldehydetransferase (decarboxylating) (MNXR59103_i), EC 1.2.4.1, 2.2.1.6, 4.1.1.1
   H(+) + H(+) + pyruvate + Thiamine diphosphate ⇌ CO(2) + 2-Hydroxyethyl-ThPP  (intracellular)
   Genes: APH_0082 or APH_1308 or APH_0065 or APH_0393 or APH_1070 or APH_1257 or MetaCyc_GHPM_82_MONOMER or MetaCyc_GHPM_1308_MONOMER

7. R03270 (MNXR59470_i), EC 1.2.4.1
   H(+) + [Dihydrolipoyllysine-residue acetyltransferase] S-acetyldihydrolipoyllysine + Thiamine diphosphate ⇌ 2-Hydroxyethyl-ThPP + Enzyme N6-(lipoyl)lysine  (intracellular)
   Genes: APH_0082 or APH_1308 or APH_0065 or APH_0393 or APH_1070 or APH_1257

8. enzyme N6-(dihydrolipoyl)lysine:NAD+ oxidoreductase (MNXR60456_i), EC 1.8.1.4
   H(+) + NADH(2-) + Enzyme N6-(lipoyl)lysine ⇌ dihydrolipoylprotein + NAD(+)  (intracellular)
   Genes: APH_0065 or APH_0393 or APH_1070 or APH_0863 or APH_1198 or APH_0082 or APH_1257 or APH_1308

9. acetyl-CoA:enzyme N6-(dihydrolipoyl)lysine S-acetyltransferase (MNXR15075_i), EC 2.3.1.12
   dihydrolipoylprotein + acetyl-CoA(4-) ⇌ CoA + [Dihydrolipoyllysine-residue acetyltransferase] S-acetyldihydrolipoyllysine  (intracellular)
   Genes: APH_1257 or APH_0065 or APH_0082 or APH_0393 or APH_1070 or APH_1308

10. (R)-Lactate:NAD+ oxidoreductase (MNXR3212_i), EC 1.1.1.28
   H(+) + NADH(2-) + pyruvate ⇌ (R)-lactate + NAD(+)  (intracellular)

11. (S)-Lactate:NAD+ oxidoreductase (MNXR3215_i), EC 1.1.1.27
   H(+) + NADH(2-) + pyruvate ⇌ (S)-lactate + NAD(+)  (intracellular)
   Genes: MetaCyc_GHPM_629_MONOMER

12. pyruvate:ferredoxin 2-oxidoreductase (CoA-acetylating) (MNXR56605_i), EC 1.2.7.-, 1.2.7.1
   H(+) + CO(2) + reduced ferredoxin + acetyl-CoA(4-) ⇌ CoA + oxidized ferredoxin + pyruvate  (intracellular)
   Genes: APH_0065 or APH_0082 or APH_0393 or APH_1070 or APH_1257 or APH_1308

13. ATP:pyruvate,phosphate phosphotransferase (MNXR4389_i), EC 2.7.9.1
   pyruvate + ATP + phosphate ⇌ H(+) + diphosphate(3-) + AMP + phosphoenolpyruvate  (intracellular)
   Genes: APH_0185 or MetaCyc_GHPM_185_MONOMER

14. ATP:pyruvate 2-O-phosphotransferase (MNXR4545_i), EC 2.7.1.40
   pyruvate + ATP ⇌ H(+) + ADP + phosphoenolpyruvate  (intracellular)
   Genes: APH_1217

15. ATP:oxaloacetate carboxy-lyase (transphosphorylating;phosphoenolpyruvate-forming) (MNXR4383_i), EC 4.1.1.49
   CO(2) + ADP + phosphoenolpyruvate ⇌ ATP + oxaloacetate  (intracellular)

16. (S)-malate:NADP+ oxidoreductase (MNXR3468_i), EC 1.1.1.299, 1.1.1.82
   H(+) + oxaloacetate + NADPH ⇌ NADP(+) + (S)-malate  (intracellular)
   Genes: APH_0629

17. acetyl-CoA:glyoxylate C-acetyltransferase (thioester-hydrolysing, carboxymethyl-forming) (MNXR3388_i), EC 2.3.3.9, 4.1.3.2
   H2O + acetyl-CoA(4-) + glyoxylate ⇌ H(+) + CoA + (S)-malate  (intracellular)

18. ATP:pyruvate,water phosphotransferase (MNXR4414_i), EC 2.7.9.2
   H2O + pyruvate + ATP ⇌ 2 H(+) + AMP + phosphoenolpyruvate + phosphate  (intracellular)
   Genes: MetaCyc_GHPM_185_MONOMER

19. Acetyl-CoA:formate C-acetyltransferase (MNXR4175_i), EC 1.97.1.4, 2.3.1.54
   CoA + pyruvate ⇌ acetyl-CoA(4-) + formate  (intracellular)
   Genes: APH_0065 or APH_0082 or APH_0393 or APH_1070 or APH_1257 or APH_1308